A KEGG organism pathway
Organism: Nostoc sp. UHCC 0926 (Prokaryotes > Bacteria > Cyanobacteriota > Nostoc)
Genes are placed on KEGG's reference pathway by orthology. The organism may not use every step.
Only part of this genome's gene assignments is listed here.

## Reaction sequence 1 (genes listed for only part of it)
1. Acetyl-[acyl-carrier protein] + Malonyl-[acyl-carrier protein] => Acetoacetyl-[acp]. Reaction R04355.
2. Acetoacetyl-[acp] <=> (3R)-3-Hydroxybutanoyl-[acyl-carrier protein]. (3R)-3-Hydroxybutanoyl-[acyl-carrier protein] + NADP+ <=> Acetoacetyl-[acp] + NADPH + H+ (R04533, EC 1.1.1.100). Catalysed by 3-oxoacyl-[acyl-carrier protein] reductase: PQG02_19550, PQG02_34950.
3. (3R)-3-Hydroxybutanoyl-[acyl-carrier protein] <=> But-2-enoyl-[acyl-carrier protein]. (3R)-3-Hydroxybutanoyl-[acyl-carrier protein] <=> But-2-enoyl-[acyl-carrier protein] + H2O (R04428, EC 4.2.1.59). Catalysed by 3-hydroxyacyl-[acyl-carrier-protein] dehydratase: fabZ (PQG02_17635).
4. But-2-enoyl-[acyl-carrier protein] <=> Butyryl-[acp]. Butyryl-[acp] + NAD+ <=> But-2-enoyl-[acyl-carrier protein] + NADH + H+ (R04429, EC 1.3.1.9). Catalysed by enoyl-[acyl-carrier protein] reductase I: fabI (PQG02_26000). Alternatively: Butyryl-[acp] + NADP+ <=> But-2-enoyl-[acyl-carrier protein] + NADPH + H+ (R04430, EC 1.3.1.10). Catalysed by enoyl-[acyl-carrier protein] reductase I: fabI.
5. Butyryl-[acp] + Malonyl-[acyl-carrier protein] => 3-Oxohexanoyl-[acp]. Reaction R04952.
6. 3-Oxohexanoyl-[acp] <=> (3R)-3-Hydroxyhexanoyl-[acyl-carrier protein]. (3R)-3-Hydroxyhexanoyl-[acyl-carrier protein] + NADP+ <=> 3-Oxohexanoyl-[acp] + NADPH + H+ (R04953, EC 1.1.1.100). Catalysed by 3-oxoacyl-[acyl-carrier protein] reductase: PQG02_19550, PQG02_34950.
7. (3R)-3-Hydroxyhexanoyl-[acyl-carrier protein] <=> trans-Hex-2-enoyl-[acp]. (3R)-3-Hydroxyhexanoyl-[acyl-carrier protein] <=> trans-Hex-2-enoyl-[acp] + H2O (R04954, EC 4.2.1.59). Catalysed by 3-hydroxyacyl-[acyl-carrier-protein] dehydratase: fabZ.
8. trans-Hex-2-enoyl-[acp] <=> Hexanoyl-[acp]. Hexanoyl-[acp] + NAD+ <=> trans-Hex-2-enoyl-[acp] + NADH + H+ (R04955, EC 1.3.1.9). Catalysed by enoyl-[acyl-carrier protein] reductase I: fabI. Alternatively: Hexanoyl-[acp] + NADP+ <=> trans-Hex-2-enoyl-[acp] + NADPH + H+ (R04956, EC 1.3.1.10). Catalysed by enoyl-[acyl-carrier protein] reductase I: fabI.
9. Hexanoyl-[acp] + Malonyl-[acyl-carrier protein] => 3-Oxooctanoyl-[acp]. Reaction R04957.
10. 3-Oxooctanoyl-[acp] <=> (3R)-3-Hydroxyoctanoyl-[acyl-carrier protein]. (3R)-3-Hydroxyoctanoyl-[acyl-carrier protein] + NADP+ <=> 3-Oxooctanoyl-[acp] + NADPH + H+ (R04536, EC 1.1.1.100). Catalysed by 3-oxoacyl-[acyl-carrier protein] reductase: PQG02_19550, PQG02_34950.
11. (3R)-3-Hydroxyoctanoyl-[acyl-carrier protein] <=> trans-Oct-2-enoyl-[acp]. (3R)-3-Hydroxyoctanoyl-[acyl-carrier protein] <=> trans-Oct-2-enoyl-[acp] + H2O (R04537, EC 4.2.1.59). Catalysed by 3-hydroxyacyl-[acyl-carrier-protein] dehydratase: fabZ.
12. trans-Oct-2-enoyl-[acp] <=> Octanoyl-[acp]. Octanoyl-[acp] + NAD+ <=> trans-Oct-2-enoyl-[acp] + NADH + H+ (R04958, EC 1.3.1.9). Catalysed by enoyl-[acyl-carrier protein] reductase I: fabI. Alternatively: Octanoyl-[acp] + NADP+ <=> trans-Oct-2-enoyl-[acp] + NADPH + H+ (R04959, EC 1.3.1.10). Catalysed by enoyl-[acyl-carrier protein] reductase I: fabI.
13. Octanoyl-[acp] + Malonyl-[acyl-carrier protein] => 3-Oxodecanoyl-[acp]. Reaction R04960.
14. 3-Oxodecanoyl-[acp] <=> (3R)-3-Hydroxydecanoyl-[acyl-carrier protein]. (3R)-3-Hydroxydecanoyl-[acyl-carrier protein] + NADP+ <=> 3-Oxodecanoyl-[acp] + NADPH (R04534, EC 1.1.1.100). Catalysed by 3-oxoacyl-[acyl-carrier protein] reductase: PQG02_19550, PQG02_34950.
15. (3R)-3-Hydroxydecanoyl-[acyl-carrier protein] <=> trans-Dec-2-enoyl-[acp]. (3R)-3-Hydroxydecanoyl-[acyl-carrier protein] <=> trans-Dec-2-enoyl-[acp] + H2O (R04535, EC 4.2.1.59). Catalysed by 3-hydroxyacyl-[acyl-carrier-protein] dehydratase: fabZ.
16. trans-Dec-2-enoyl-[acp] <=> Decanoyl-[acp]. Decanoyl-[acp] + NAD+ <=> trans-Dec-2-enoyl-[acp] + NADH + H+ (R04961, EC 1.3.1.9). Catalysed by enoyl-[acyl-carrier protein] reductase I: fabI. Alternatively: Decanoyl-[acp] + NADP+ <=> trans-Dec-2-enoyl-[acp] + NADPH + H+ (R04962, EC 1.3.1.10). Catalysed by enoyl-[acyl-carrier protein] reductase I: fabI.
17. Decanoyl-[acp] + Malonyl-[acyl-carrier protein] => 3-Oxododecanoyl-[acp]. Reaction R04963.
18. 3-Oxododecanoyl-[acp] <=> (3R)-3-Hydroxydodecanoyl-[acyl-carrier protein]. (3R)-3-Hydroxydodecanoyl-[acyl-carrier protein] + NADP+ <=> 3-Oxododecanoyl-[acp] + NADPH + H+ (R04964, EC 1.1.1.100). Catalysed by 3-oxoacyl-[acyl-carrier protein] reductase: PQG02_19550, PQG02_34950.
19. (3R)-3-Hydroxydodecanoyl-[acyl-carrier protein] <=> trans-Dodec-2-enoyl-[acp]. (3R)-3-Hydroxydodecanoyl-[acyl-carrier protein] <=> trans-Dodec-2-enoyl-[acp] + H2O (R04965, EC 4.2.1.59). Catalysed by 3-hydroxyacyl-[acyl-carrier-protein] dehydratase: fabZ.
20. trans-Dodec-2-enoyl-[acp] <=> Dodecanoyl-[acyl-carrier protein]. Dodecanoyl-[acyl-carrier protein] + NAD+ <=> trans-Dodec-2-enoyl-[acp] + NADH + H+ (R04724, EC 1.3.1.9). Catalysed by enoyl-[acyl-carrier protein] reductase I: fabI. Alternatively: Dodecanoyl-[acyl-carrier protein] + NADP+ <=> trans-Dodec-2-enoyl-[acp] + NADPH + H+ (R04725, EC 1.3.1.10). Catalysed by enoyl-[acyl-carrier protein] reductase I: fabI.
21. Dodecanoyl-[acyl-carrier protein] + Malonyl-[acyl-carrier protein] => 3-Oxotetradecanoyl-[acp]. Reaction R04726.
22. 3-Oxotetradecanoyl-[acp] <=> (3R)-3-Hydroxytetradecanoyl-[acyl-carrier protein]. (3R)-3-Hydroxytetradecanoyl-[acyl-carrier protein] + NADP+ <=> 3-Oxotetradecanoyl-[acp] + NADPH + H+ (R04566, EC 1.1.1.100). Catalysed by 3-oxoacyl-[acyl-carrier protein] reductase: PQG02_19550, PQG02_34950.
23. (3R)-3-Hydroxytetradecanoyl-[acyl-carrier protein] <=> trans-Tetradec-2-enoyl-[acp]. (3R)-3-Hydroxytetradecanoyl-[acyl-carrier protein] <=> trans-Tetradec-2-enoyl-[acp] + H2O (R04568, EC 4.2.1.59). Catalysed by 3-hydroxyacyl-[acyl-carrier-protein] dehydratase: fabZ.
24. trans-Tetradec-2-enoyl-[acp] <=> Tetradecanoyl-[acp]. Tetradecanoyl-[acp] + NAD+ <=> trans-Tetradec-2-enoyl-[acp] + NADH + H+ (R04966, EC 1.3.1.9). Catalysed by enoyl-[acyl-carrier protein] reductase I: fabI. Alternatively: Tetradecanoyl-[acp] + NADP+ <=> trans-Tetradec-2-enoyl-[acp] + NADPH + H+ (R04967, EC 1.3.1.10). Catalysed by enoyl-[acyl-carrier protein] reductase I: fabI.
25. Tetradecanoyl-[acp] + Malonyl-[acyl-carrier protein] => 3-Oxohexadecanoyl-[acp]. Reaction R04968.
26. 3-Oxohexadecanoyl-[acp] <=> (3R)-3-Hydroxypalmitoyl-[acyl-carrier protein]. (3R)-3-Hydroxypalmitoyl-[acyl-carrier protein] + NADP+ <=> 3-Oxohexadecanoyl-[acp] + NADPH + H+ (R04543, EC 1.1.1.100). Catalysed by 3-oxoacyl-[acyl-carrier protein] reductase: PQG02_19550, PQG02_34950.
27. (3R)-3-Hydroxypalmitoyl-[acyl-carrier protein] <=> trans-Hexadec-2-enoyl-[acp]. (3R)-3-Hydroxypalmitoyl-[acyl-carrier protein] <=> trans-Hexadec-2-enoyl-[acp] + H2O (R04544, EC 4.2.1.59). Catalysed by 3-hydroxyacyl-[acyl-carrier-protein] dehydratase: fabZ.
28. trans-Hexadec-2-enoyl-[acp] <=> Hexadecanoyl-[acp]. Hexadecanoyl-[acp] + NAD+ <=> trans-Hexadec-2-enoyl-[acp] + NADH + H+ (R04969, EC 1.3.1.9). Catalysed by enoyl-[acyl-carrier protein] reductase I: fabI. Alternatively: Hexadecanoyl-[acp] + NADP+ <=> trans-Hexadec-2-enoyl-[acp] + NADPH + H+ (R04970, EC 1.3.1.10). Catalysed by enoyl-[acyl-carrier protein] reductase I: fabI.

## Further reactions
  Acetyl-CoA <=> Malonyl-CoA. ATP + Acetyl-CoA + HCO3- <=> ADP + Orthophosphate + Malonyl-CoA (R00742, EC 6.4.1.2). Catalysed by acetyl-CoA carboxylase, biotin carboxylase subunit: accC (PQG02_03810); acetyl-CoA carboxylase carboxyl transferase subunit beta: accD (PQG02_30345); acetyl-CoA carboxylase biotin carboxyl carrier protein: accB (PQG02_09225).
  Malonyl-CoA => Malonyl-[acyl-carrier protein]. Malonyl-CoA + Acyl-carrier protein <=> CoA + Malonyl-[acyl-carrier protein] (R01626, EC 2.3.1.39). Catalysed by [acyl-carrier-protein] S-malonyltransferase: fabD (PQG02_01760).
  3-Oxoacyl-[acyl-carrier protein] <=> (3R)-3-Hydroxyacyl-[acyl-carrier protein]. (3R)-3-Hydroxyacyl-[acyl-carrier protein] + NADP+ <=> 3-Oxoacyl-[acyl-carrier protein] + NADPH + H+ (R02767, EC 1.1.1.100). Catalysed by 3-oxoacyl-[acyl-carrier protein] reductase: PQG02_19550, PQG02_34950.
  (3R)-3-Hydroxyacyl-[acyl-carrier protein] <=> trans-2,3-Dehydroacyl-[acyl-carrier protein]. (3R)-3-Hydroxyacyl-[acyl-carrier protein] <=> trans-2,3-Dehydroacyl-[acyl-carrier protein] + H2O (R10208, EC 4.2.1.59). Catalysed by 3-hydroxyacyl-[acyl-carrier-protein] dehydratase: fabZ.
  trans-2,3-Dehydroacyl-[acyl-carrier protein] <=> Acyl-[acyl-carrier protein]. Acyl-[acyl-carrier protein] + NAD+ <=> trans-2,3-Dehydroacyl-[acyl-carrier protein] + NADH + H+ (R01403, EC 1.3.1.9). Catalysed by enoyl-[acyl-carrier protein] reductase I: fabI.
  trans-2,3-Dehydroacyl-[acyl-carrier protein] <=> Acyl-[acyl-carrier protein]. Acyl-[acyl-carrier protein] + NADP+ <=> trans-2,3-Dehydroacyl-[acyl-carrier protein] + NADPH + H+ (R01404, EC 1.3.1.10). Catalysed by enoyl-[acyl-carrier protein] reductase I: fabI.
  3-Oxostearoyl-[acp] <=> (3R)-3-Hydroxyoctadecanoyl-[acyl-carrier protein]. 3-Oxostearoyl-[acp] + NADPH + H+ <=> (3R)-3-Hydroxyoctadecanoyl-[acyl-carrier protein] + NADP+ (R07763, EC 1.1.1.100). Catalysed by 3-oxoacyl-[acyl-carrier protein] reductase: PQG02_19550, PQG02_34950.
  (3R)-3-Hydroxyoctadecanoyl-[acyl-carrier protein] <=> (2E)-Octadecenoyl-[acp]. (3R)-3-Hydroxyoctadecanoyl-[acyl-carrier protein] <=> (2E)-Octadecenoyl-[acp] + H2O (R07764, EC 2.3.1.-, 4.2.1.-). Catalysed by 3-hydroxyacyl-[acyl-carrier-protein] dehydratase: fabZ.
  (2E)-Octadecenoyl-[acp] <=> Octadecanoyl-[acyl-carrier protein]. (2E)-Octadecenoyl-[acp] + NADH + H+ <=> Octadecanoyl-[acyl-carrier protein] + NAD+ (R07765, EC 1.3.1.9). Catalysed by enoyl-[acyl-carrier protein] reductase I: fabI.

This pathway is Fatty acid biosynthesis - Nostoc sp. UHCC 0926.
KEGG pathway nosq00061
Class: Metabolism > Lipid metabolism

## Modules complete in this genome
  Fatty acid biosynthesis, elongation (M00083)
